seed:Pyruvate Alanine Serine Interconversions/Pyruvate to Serine in Escherichia coli K-12
Subsystem of Escherichia coli str. K-12 substr. MG1655 merged with RP_model_1_1 (brsynth/rptools), a genome-scale metabolic model of Escherichia coli K-12. It holds 4 reactions and 8 genes.
The model file names no subsystems; reactions are grouped by the subsystem or pathway that their identifiers have in BiGG, VMH, KEGG or MetaCyc, so a group may be only a fragment of its pathway.

- D-alanine ⇌ L-alanine in the cytoplasm. R20F27F8B (EC 5.1.1.1), encoded by ALR1_ECOLI or ALR2_ECOLI.
- 3-methyl-2-oxobutanoate + L-alanine → L-valine + pyruvate in the cytoplasm. RF6DE0874 (EC 2.6.1.66), encoded by AVTA_ECOLI.
- L-serine → NH4(+) + pyruvate in the cytoplasm. R8B7D9DD0 (EC 4.3.1.15, 4.3.1.17, 4.3.1.19), encoded by SDHL_ECOLI or SDHM_ECOLI or TDCG_ECOLI or TNAA_ECOLI.
- D-serine → NH4(+) + pyruvate in the cytoplasm. REAE0A1CD (EC 4.3.1.18), encoded by SDHD_ECOLI.